Cardiolipin Biosynthesis CL(i-13:0/14:0/14:0/i-20:0) (SMP0231288, PW233030)

Organism: Homo sapiens
Category: Metabolite Pathway / Metabolic

Description
Cardiolipin (CL) is an important component of the inner mitochondrial membrane where it constitutes about 20% of the total lipid composition. It is essential for the optimal function of numerous enzymes that are involved in mitochondrial energy metabolism (Wikipedia). Cardiolipin biosynthesis occurs mainly in the mitochondria, but there also exists an alternative synthesis route for CDP-diacylglycerol that takes place in the endoplasmic reticulum. This second route may supplement this pathway. All membrane-localized enzymes are coloured dark green in the image. First, dihydroxyacetone phosphate (or glycerone phosphate) from glycolysis is used by the cytosolic enzyme glycerol-3-phosphate dehydrogenase [NAD(+)] to synthesize sn-glycerol 3-phosphate. Second, the mitochondrial outer membrane enzyme glycerol-3-phosphate acyltransferase esterifies an acyl-group to the sn-1 position of sn-glycerol 3-phosphate to form 1-acyl-sn-glycerol 3-phosphate (lysophosphatidic acid or LPA). Third, the enzyme 1-acyl-sn-glycerol-3-phosphate acyltransferase converts LPA into phosphatidic acid (PA or 1,2-diacyl-sn-glycerol 3-phosphate) by esterifying an acyl-group to the sn-2 position of the glycerol backbone. PA is then transferred to the inner mitochondrial membrane to continue cardiolipin synthesis. Fourth, magnesium-dependent phosphatidate cytidylyltransferase catalyzes the conversion of PA into CDP-diacylglycerol. Fifth, CDP-diacylglycerol--glycerol-3-phosphate 3-phosphatidyltransferase synthesizes phosphatidylglycerophosphate (PGP). Sixth, phosphatidylglycerophosphatase and protein-tyrosine phosphatase dephosphorylates PGP to form phosphatidylglycerol (PG). Last, cardiolipin synthase catalyzes the synthesis of cardiolipin by transferring a phosphatidyl group from a second CDP-diacylglycerol to PG. It requires a divalent metal cation cofactor.

Proteins
Glycerol-3-phosphate dehydrogenase [NAD(+)], cytoplasmic (GPD1, P21695); 1-Acyl-sn-glycerol-3-phosphate acyltransferase epsilon (AGPAT5, Q9NUQ2); Phosphatidate cytidylyltransferase 2 (CDS2, O95674); CDP-diacylglycerol--glycerol-3-phosphate 3-phosphatidyltransferase, mitochondrial (PGS1, Q32NB8); Phosphatidylglycerophosphatase and protein-tyrosine phosphatase 1 (PTPMT1, Q8WUK0); Cardiolipin synthase (CRLS1, Q9UJA2); Glycerol-3-phosphate acyltransferase

Genes in the diagram
GPAM

Metabolites
Coenzyme A; Cytidine monophosphate; Cytidine triphosphate; Dihydroxyacetone phosphate; Glycerol 3-phosphate; Hydrogen Ion; Isotridecanoyl-CoA; LysoPA(i-13:0/0:0); NAD; NADH; PG(16:0/16:0); Phosphate; Pyrophosphate; Tetradecanoyl-CoA ; Water

Reactions among these elements
1. Dihydroxyacetone phosphate + NADH => Glycerol 3-phosphate + NAD; catalysed by Glycerol-3-phosphate dehydrogenase [NAD(+)], cytoplasmic (GPD1)
2. Isotridecanoyl-CoA + Glycerol 3-phosphate => Coenzyme A + LysoPA(i-13:0/0:0); catalysed by Glycerol-3-phosphate acyltransferase (GPAM)

References
PMID 16678169, PMID 21173190, PMID 22409430, PMID 16460752, PMID 24549054, PMID 7772607, PMID 14702039, PMID 17974005